SRR9220508.asm1 (Gibbons-Lab/2021_microbiome_course_data): Fructose and mannose metabolism
Organism: an organism or community that the file does not name
8 reactions and 14 genes.
The model file names no subsystems; reactions are grouped by the subsystem or pathway that their identifiers have in BiGG, VMH, KEGG or MetaCyc, so a group may be only a fragment of its pathway.

reaction | equation | compartment | EC | gene rule | PMID
A6PAG | ATP + D-Galactose => ADP + D-Galactose 6-phosphate + H+ | cytosol | - | k141_90_93 | -
CD6P | CTP + D-Fructose 6-phosphate => CDP + D-Fructose 1,6-bisphosphate + H+ | cytosol | - | k141_79_47 | -
FBA2: D Fructose 1 phosphate D glyceraldehyde 3 phosphate lyase | D-Fructose 1-phosphate <=> Dihydroxyacetone phosphate + D-Glyceraldehyde | cytosol | 4.1.2.13 | k141_111_158 or k141_157_127 or k141_80_228 | -
ID6P | D-Fructose 6-phosphate + ITP => D-Fructose 1,6-bisphosphate + H+ + IDP | cytosol | - | k141_79_47 | -
MAN1PT: Mannose 1 phosphate guanylyltransferase | GTP + H+ + D-Mannose 1-phosphate => GDP-D-mannose + Diphosphate | cytosol | 2.7.7.13 | k141_104_9 or k141_111_201 or k141_111_211 or k141_30_103 | -
RMNt: L-rhamnose transport via proton symport | H+ [extracellular space] + L-Rhamnose [extracellular space] => H+ [cytosol] + L-Rhamnose [cytosol] | several | - | k141_65_145 | -
SBTD_D2: D sorbitol dehydrogenase  D fructose producing | NAD+ + D-Sorbitol => D-Fructose + H+ + NADH | cytosol | 1.1.1.14, 1.1.1.15 | k141_108_77 or k141_65_144 or k141_65_146 or k141_80_189 | -
r0191: UTP:D-fructose-6-phosphate 1-phosphotransferase EC:2.7.1.11 | D-Fructose 6-phosphate + UTP => D-Fructose 1,6-bisphosphate + H+ + UDP | cytosol | - | k141_79_47 | -

Genes: k141_90_93, k141_79_47, k141_111_158, k141_157_127, k141_80_228, k141_104_9, k141_111_201, k141_111_211, k141_30_103, k141_65_145, k141_108_77, k141_65_144, k141_65_146, k141_80_189